# Aminoacyl-tRNA biosynthesis - Helicobacter pylori Lithuania75
KEGG pathway hph00970
Organism: Helicobacter pylori Lithuania75 (Prokaryotes > Bacteria > Campylobacterota > Helicobacter)
Projected from a reference pathway through KEGG orthologs, so not all of it need apply to this organism.
Class: Genetic Information Processing > Translation

[Reactions]
L-Tyrosine => L-Tyrosyl-tRNA(Tyr). ATP + L-Tyrosine + tRNA(Tyr) <=> AMP + Diphosphate + L-Tyrosyl-tRNA(Tyr) (R02918, EC 6.1.1.1). Catalysed by tyrosyl-tRNA synthetase: HPLT_03905.
L-Alanine => L-Alanyl-tRNA. ATP + L-Alanine + tRNA(Ala) <=> AMP + Diphosphate + L-Alanyl-tRNA (R03038, EC 6.1.1.7). Catalysed by alanyl-tRNA synthetase: alaS (HPLT_06215).
L-Arginine => L-Arginyl-tRNA(Arg). ATP + L-Arginine + tRNA(Arg) <=> AMP + Diphosphate + L-Arginyl-tRNA(Arg) (R03646, EC 6.1.1.19). Catalysed by arginyl-tRNA synthetase: argS (HPLT_01635).
L-Asparaginyl-tRNA(Asn) => L-Aspartyl-tRNA(Asn). L-Asparaginyl-tRNA(Asn) + L-Glutamate + Orthophosphate + ADP <=> L-Aspartyl-tRNA(Asn) + L-Glutamine + ATP + H2O (R04212, EC 6.3.5.6). Catalysed by aspartyl-tRNA(Asn)/glutamyl-tRNA(Gln) amidotransferase subunit A: gatA (HPLT_04205); aspartyl-tRNA(Asn)/glutamyl-tRNA(Gln) amidotransferase subunit B: gatB (HPLT_03290); aspartyl-tRNA(Asn)/glutamyl-tRNA(Gln) amidotransferase subunit C: gatC (HPLT_04955).
L-Cysteine => L-Cysteinyl-tRNA(Cys). ATP + L-Cysteine + tRNA(Cys) <=> AMP + Diphosphate + L-Cysteinyl-tRNA(Cys) (R03650, EC 6.1.1.16). Catalysed by cysteinyl-tRNA synthetase: cysS (HPLT_04480).
Glutaminyl-tRNA => L-Glutamyl-tRNA(Gln). Glutaminyl-tRNA + L-Glutamate + Orthophosphate + ADP <=> L-Glutamyl-tRNA(Gln) + L-Glutamine + ATP + H2O (R03905, EC 6.3.5.7). Catalysed by aspartyl-tRNA(Asn)/glutamyl-tRNA(Gln) amidotransferase subunit A: gatA; aspartyl-tRNA(Asn)/glutamyl-tRNA(Gln) amidotransferase subunit B: gatB; aspartyl-tRNA(Asn)/glutamyl-tRNA(Gln) amidotransferase subunit C: gatC.
Glycine => Glycyl-tRNA(Gly). ATP + Glycine + tRNA(Gly) <=> AMP + Diphosphate + Glycyl-tRNA(Gly) (R03654, EC 6.1.1.14). Catalysed by glycyl-tRNA synthetase alpha chain: glyQ (HPLT_04890); glycyl-tRNA synthetase beta chain: glyS (HPLT_04940).
L-Histidine => L-Histidyl-tRNA(His). ATP + L-Histidine + tRNA(His) <=> AMP + Diphosphate + L-Histidyl-tRNA(His) (R03655, EC 6.1.1.21). Catalysed by histidyl-tRNA synthetase: hisS (HPLT_05945).
L-Isoleucine => L-Isoleucyl-tRNA(Ile). ATP + L-Isoleucine + tRNA(Ile) <=> AMP + Diphosphate + L-Isoleucyl-tRNA(Ile) (R03656, EC 6.1.1.5). Catalysed by isoleucyl-tRNA synthetase: ileS (HPLT_07045).
L-Leucine => L-Leucyl-tRNA. ATP + L-Leucine + tRNA(Leu) <=> AMP + Diphosphate + L-Leucyl-tRNA (R03657, EC 6.1.1.4). Catalysed by leucyl-tRNA synthetase: leuS (HPLT_07965).
L-Lysine => L-Lysyl-tRNA. ATP + L-Lysine + tRNA(Lys) <=> AMP + Diphosphate + L-Lysyl-tRNA (R03658, EC 6.1.1.6). Catalysed by lysyl-tRNA synthetase, class II: lysS (HPLT_00955).
L-Methionine => L-Methionyl-tRNA. ATP + L-Methionine + tRNA(Met) <=> AMP + Diphosphate + L-Methionyl-tRNA (R03659, EC 6.1.1.10). Catalysed by methionyl-tRNA synthetase: HPLT_05140.
L-Methionyl-tRNA + 10-Formyltetrahydrofolate <=> Tetrahydrofolate + N-Formylmethionyl-tRNA (R03940, EC 2.1.2.9). Catalysed by methionyl-tRNA formyltransferase: fmt (HPLT_05680).
L-Phenylalanine => L-Phenylalanyl-tRNA(Phe). ATP + L-Phenylalanine + tRNA(Phe) <=> AMP + Diphosphate + L-Phenylalanyl-tRNA(Phe) (R03660, EC 6.1.1.20). Catalysed by phenylalanyl-tRNA synthetase alpha chain: pheS (HPLT_05200); phenylalanyl-tRNA synthetase beta chain: pheT (HPLT_05205).
L-Proline => L-Prolyl-tRNA(Pro). ATP + L-Proline + tRNA(Pro) <=> AMP + Diphosphate + L-Prolyl-tRNA(Pro) (R03661, EC 6.1.1.15). Catalysed by prolyl-tRNA synthetase: HPLT_01240.
L-Serine => L-Seryl-tRNA(Ser). ATP + L-Serine + tRNA(Ser) <=> AMP + Diphosphate + L-Seryl-tRNA(Ser) (R03662, EC 6.1.1.11). Catalysed by seryl-tRNA synthetase: HPLT_07365.
L-Threonine => L-Threonyl-tRNA(Thr). ATP + L-Threonine + tRNA(Thr) <=> AMP + Diphosphate + L-Threonyl-tRNA(Thr) (R03663, EC 6.1.1.3). Catalysed by threonyl-tRNA synthetase: thrS (HPLT_00650).
L-Tryptophan => L-Tryptophanyl-tRNA(Trp). ATP + L-Tryptophan + tRNA(Trp) <=> AMP + Diphosphate + L-Tryptophanyl-tRNA(Trp) (R03664, EC 6.1.1.2). Catalysed by tryptophanyl-tRNA synthetase: HPLT_06290.
L-Valine => L-Valyl-tRNA(Val). ATP + L-Valine + tRNA(Val) <=> AMP + Diphosphate + L-Valyl-tRNA(Val) (R03665, EC 6.1.1.9). Catalysed by valyl-tRNA synthetase: valS (HPLT_05740).
L-Aspartate => L-Aspartyl-tRNA(Asp). tRNA(Asp) + L-Aspartate + ATP <=> L-Aspartyl-tRNA(Asp) + Diphosphate + AMP (R05577, EC 6.1.1.12). Catalysed by aspartyl-tRNA synthetase: aspS (HPLT_03065).
L-Glutamate => L-Glutamyl-tRNA(Glu). tRNA(Glu) + L-Glutamate + ATP <=> L-Glutamyl-tRNA(Glu) + Diphosphate + AMP (R05578, EC 6.1.1.17). Catalysed by glutamyl-tRNA synthetase: gltX (HPLT_02335), HPLT_03210.
L-Serine => L-Seryl-tRNA(Sec). ATP + L-Serine + tRNA(Sec) <=> AMP + Diphosphate + L-Seryl-tRNA(Sec) (R08218, EC 6.1.1.11). Catalysed by seryl-tRNA synthetase: HPLT_07365.
L-Seryl-tRNA(Sec) => L-Selenocysteinyl-tRNA(Sec). L-Seryl-tRNA(Sec) + Selenophosphoric acid <=> L-Selenocysteinyl-tRNA(Sec) + Orthophosphate (R08219, EC 2.9.1.1). Catalysed by L-seryl-tRNA(Ser) seleniumtransferase: HPLT_07540.

[Other genes on the map]
HPLT_t08233: tRNA-Ala [K14218]
HPLT_t08269: tRNA-Ala [K14218]
HPLT_t08259: tRNA-Arg [K14219]
HPLT_t08257: tRNA-Arg [K14219]
HPLT_t08235: tRNA-Arg [K14219]
HPLT_t08243: tRNA-Arg [K14219]
HPLT_t08231: tRNA-Asn [K14220]
HPLT_t08219: tRNA-Asp [K14221]
HPLT_t08253: tRNA-Cys [K14222]
HPLT_t08247: tRNA-Gln [K14223]
HPLT_t08217: tRNA-Glu [K14224]
HPLT_t08223: tRNA-Glu [K14224]
HPLT_t08277: tRNA-Gly [K14225]
HPLT_t08249: tRNA-Gly [K14225]
HPLT_t08261: tRNA-His [K14226]
HPLT_t08267: tRNA-Ile [K14227]
HPLT_t08283: tRNA-Leu [K14228]
HPLT_t08285: tRNA-Leu [K14228]
HPLT_t08251: tRNA-Leu [K14228]
HPLT_t08265: tRNA-Leu [K14228]
HPLT_t08225: tRNA-Lys [K14229]
HPLT_t08271: tRNA-Met [K14230]
HPLT_t08241: tRNA-Met [K14230]
HPLT_t08245: tRNA-Met [K14230]
HPLT_t08287: tRNA-Phe [K14231]
HPLT_t08263: tRNA-Pro [K14232]
HPLT_t08239: tRNA-Pro [K14232]
HPLT_t08229: tRNA-Ser [K14233]
HPLT_t08237: tRNA-Ser [K14233]
HPLT_t08255: tRNA-Ser [K14233]
HPLT_t08275: tRNA-Thr [K14234]
HPLT_t08281: tRNA-Thr [K14234]
HPLT_t08273: tRNA-Trp [K14235]
HPLT_t08279: tRNA-Tyr [K14236]
HPLT_t08221: tRNA-Val [K14237]
HPLT_t08227: tRNA-Val [K14237]
